Reactions with no subsystem in Clostridioides difficile M120
Subsystem of 699035.5 (emmamglass/PATHGENN), a genome-scale metabolic model of Clostridioides difficile M120. It holds 92 reactions and 188 genes.
Identifiers like carg:RSJ17_10895 are KEGG genes, often of other species, which seem to stand in for this genome's matching genes.

- N-Acetylmuramoyl-Ala + H2O ⇌ N-Acetyl-D-muramoate + L-Alanine in the cytosol. N-Acetylmuramoyl-Ala amidohydrolase (EC 3.5.1.28), encoded by carg:RSJ17_10895 or cbk:CLL_A3205 or pdc:CDIF630_03024 or eat:EAT1b_2208 or pdc:CDIF630_03047 or cdf:CD630_35630 or ctyk:CTK_C04620 or cdf:CD630_07840 or meku:HUW50_01510 or cdc:CD196_1488 or bacq:DOE78_23035 or roc:HF520_02550 or aqt:FN924_06715 or clt:CM240_0690 or cdf:CD630_27840 or fpf:DCC35_18615 or cdrk:B9W14_18950 or csq:CSCA_5254 or cdf:CD630_18980 or cdc:CD196_2625 or ctyk:CTK_C04630 or cno:NT01CX_2157 or phx:KGNDJEFE_00736 or tfr:BR63_12665 or cpro:CPRO_03360 or cpo:COPRO5265_1143 or pdc:CDIF630_02416 or pek:FFJ24_018405 or cbol:CGC65_22710 or aur:HMPREF9243_1865 or cdf:CD630_01060.
- 0.5 L-Alanine + 0.25 L-Arginine + 0.5 L-Asparagine + 0.5 L-Aspartate + 0.05 L-Cysteine + 0.25 L-Glutamine + 0.5 L-Glutamate + 0.5 Glycine + 0.05 L-Histidine + 0.5 L-Isoleucine + 0.5 L-Leucine + 0.5 L-Lysine + 0.25 L-Methionine + 0.5 L-Phenylalanine + 0.25 L-Proline + 0.5 L-Serine + 0.5 L-Threonine + 0.05 L-Tryptophan + 0.25 L-Tyrosine + 0.5 L-Valine + H2O + 20 ATP → Protein biosynthesis + 20 ADP + 20 Phosphate in the cytosol. Protein biosynthesis, no gene assigned.
- 0.4 Protein biosynthesis + 0.15 RNA transcription + 0.05 DNA replication + 0.05 Lipid + 0.2 Cell Wall polymer + 0.2 Cofactor Pool + 20 H2O + 20 ATP → Biomass + 20 ADP + 20 Phosphate in the cytosol. Biomass Reaction, no gene assigned.
- N-Acetyl-beta-D-glucosamine + ATP ⇌ 2-acetamido-2-deoxy-1-O-phosphonato-alpha-D-glucopyranose + ADP + H+ in the cytosol. ATP:N-acetyl-D-glucosamine 1-phosphotransferase (EC 2.7.1.162), encoded by mro:MROS_1678 or rtr:RTCIAT899_CH00165.
- tRNA uridine + C15812 + ATP ⇌ tRNA containing s2U + AMP + C15811 + PPi in the cytosol. [enzyme]-S-sulfanylcysteine:tRNA-uridine sulfurtransferase(ATP-hydrolysing) (EC 2.8.1.4), encoded by pdc:CDIF630_01434 or rxy:Rxyl_1354.
- 2 Reducedferredoxin + 2 H+ ⇌ 2 Oxidizedferredoxin + H2 in the cytosol. (FeFe)-hydrogenase (EC 1.12.7.2, 1.12.99.-), encoded by pca:Pcar_2502 or slp:Slip_1534 or ctc:CTC_02417.
- Succinyl-CoA + CO2 + H+ + Reducedferredoxin ⇌ 2-Oxoglutarate + CoA + Oxidizedferredoxin in the cytosol. 2-oxoglutarate synthase (EC 1.2.7.3), encoded by cdf:CD630_21970 or pdc:CDIF630_02671 or cdf:CD630_01180 or pdc:CDIF630_02670 or cdf:CD630_21980 or pdc:CDIF630_02672 or cdf:CD630_01160 or pdc:CDIF630_02669 or pdc:CDIF630_02431 or cdf:CD630_01170 or pfu:PF1771 or cdf:CD630_21991 or cdf:CD630_01150.
- Selenomethionine + H2O + ATP ⇌ Se-Adenosylselenomethionine + Phosphate + PPi + H+ in the cytosol. Atp:L-Selenomethione S-Adenosyltransferase (EC 2.5.1.6), encoded by cdf:CD630_01300 or tex:Teth514_1243.
- H2S2O3 + O-Acetyl-L-serine + trdrd ⇌ Acetate + Sulfite + trdox + H+ + L-Cysteine in the cytosol. O3-Acetyl-L-serine acetate-lyase (adding hydrogen sulfide) (EC 2.5.1.47, 2.5.1.49), encoded by pfla:Pflav_073950 or sha:SH0593 or cdf:CD630_18250 or cdf:CD630_15940 or cdf:CD630_16650.
- Citrate ⇌ Acetate + Oxaloacetate in the cytosol. Citrate Oxaloacetate-Lyase (Forming Acetate From The Pro-S Carboxymethyl Group Of Citrate) (EC 4.1.3.6), encoded by sia:M1425_0440.
- ATP + Acetate + ACP → PPi + AMP + H+ + Acetyl-ACP in the cytosol. acetate:[acyl-carrier-protein] ligase (AMP-forming) (EC 6.2.1.35), no gene assigned.
- 3 H2O + NADP + H2S ⇌ NADPH + 5 H+ + Sulfite in the cytosol. Hydrogen Sulfide Nadp Oxidoreductase, encoded by cdf:CD630_22320 or cdf:CD630_22330 or cdf:CD630_22310 or tto:Thethe_01567.
- ATP + L-Tyrosine + L-Cysteine + 1-deoxy-D-xylulose5-phosphate → 4-Hydroxy-benzylalcohol + H2O + CO2 + PPi + AMP + L-Alanine + 2 H+ + 4-Methyl-5--2-phosphoethyl-thiazole in the cytosol. thiazole phosphate synthesis, no gene assigned.
- NAD + 4-Hydroxy-benzylalcohol → NADH + H+ + p-Hydroxybenzaldehyde in the cytosol. 4-hydroxy-benzyl-alcohol dehydrogenase, no gene assigned.
- tRNA with a 3' cytidine + CTP ⇌ tRNA with a 3' CC + PPi + H+ in the cytosol. CTP:tRNA cytidylyltransferase (EC 2.7.7.72), encoded by taci:TDSAC_1224 or tle:Tlet_1714 or cdf:CD630_24660 or carg:RSJ17_11065.
- tRNA with a 3' CC + ATP ⇌ tRNA with a 3' CCA end + PPi + H+ in the cytosol. ATP:tRNA adenylyltransferase (EC 2.7.7.72), encoded by taci:TDSAC_1224 or tle:Tlet_1714 or cdf:CD630_24660 or carg:RSJ17_11065.
- Adenylylselenate + ATP ⇌ 3'-Phosphoadenylylselenate + ADP + H+ in the cytosol. ATP:adenylylsulfate 3'-phosphotransferase (EC 2.7.1.25), encoded by cace:CACET_c13400 or siw:GH266_22410 or azz:DEW08_13305 or age:AA314_06455 or dvn:HQ394_03370 or bja:bll1475 or rpd:RPD_1153.
- Diphthine + ATP + NH3 ⇌ Diphthamide + ADP + Phosphate + H+ in the cytosol. Diphthine:ammonia ligase (ADP-forming) (EC 6.3.1.14, 6.3.2.22), encoded by pdc:CDIF630_01578.
- 2 GTP ⇌ 2 PPi + 2 H+ + cdiGMP in the cytosol. Pled (EC 2.7.7.65), encoded by cthd:CDO33_10005 or marn:LN42_03890 or slim:SCL_1167 or emt:CPZ25_011810 or ddf:DEFDS_0740 or mpli:E1742_00420 or gtl:EP073_00665 or pseg:D3H65_14115 or siv:SSIL_1915 or ckl:CKL_0705 or caby:Cabys_1654 or mls:MSLAZ_1145 or apai:APAC_0499 or mgm:Mmc1_2943 or ome:OLMES_3581 or gtl:EP073_01985 or acp:A2cp1_2397 or tjr:TherJR_1765 or apai:APAC_1791 or aell:AELL_1564 or pdc:CDIF630_00650 or wen:wHa_01880 or afl:Aflv_1936 or nap:C3L23_00405 or nap:C3L23_05350 or kst:KSMBR1_1896 or mev:Metev_1159 or mbu:Mbur_2108 or clj:CLJU_c28290 or drm:Dred_1554 or cbol:CGC65_22630 or mzi:HWN40_06070 or cdrk:B9W14_09790 or amol:AMOL_1366 or sul:SYO3AOP1_1477 or rpg:MA5_02515 or mmaz:MmTuc01_3093 or alp:LPB137_03155 or pcar:PC2016_2763 or mpy:Mpsy_3013 or ahs:AHALO_2094 or deq:XM25_09230 or orm:HTY61_05640 or cpaf:C6V80_04745 or mbu:Mbur_1899.
- cdiGMP + H2O ⇌ 5'-Phosphoguanylyl(3'->5')guanosine + H+ in the cytosol. Phosphodiesterase (Misleading) (EC 3.1.4.52), encoded by enf:AKI40_0896 or lbq:CKQ53_14005 or vcx:VAA049_1151 or ksc:CD178_02739 or pzu:PHZ_c0552 or cko:CKO_00437.
- Adenosine 3-5-bisphosphate + H2O → Phosphate + AMP in the cytosol. 3'(2'),5'-BISPHOSPHATE-NUCLEOTIDASE-RXN (EC 3.1.3.7), encoded by dal:Dalk_2742 or oho:Oweho_1258 or txy:Thexy_1257 or cdc:CD196_1175 or kst:KSMBR1_2007.
- NAD + Dihydrolipoamide ⇌ Lipoamide + NADH + H+ in the cytosol. Dihydrolipoamide Dehydrogenase (EC 1.8.1.4), encoded by cdc:CD196_0669 or cdc:CD196_0040.
- H+ + 3-Methyl-2-oxobutanoate + Lipoamide → S-(2-Methylpropionyl)-dihydrolipoamide + CO2 in the cytosol. 3-Methyl-2-Oxobutanoate:Lipoamide Oxidoreductase(Decarboxylating And Acceptor-2-Methylpropanoylating) (EC 1.2.4.4), encoded by vbs:EGM51_15505.
- 2-Oxo-3-methylvalerate + H+ + Lipoamide ⇌ S-(2-Methylbutanoyl)-dihydrolipoamide + CO2 in the cytosol. 2-oxoisovalerate dehydrogenase, putative / 3-methyl-2-oxobutanoate dehydrogenase, putative / branched-chain alpha-keto acid dehydrogenase E1 alpha subunit, putative (EC 1.2.4.4), encoded by vbs:EGM51_15505.
- Pyruvate + H+ + Lipoamide → CO2 + S-Acetyldihydrolipoamide in the cytosol. PYRUVATEDECARB-RXN (EC 1.2.4.1), encoded by smf:Smon_1218 or lhf:JCM16775_0837.
- cellobiose 6-phoshate + H2O ⇌ beta-D-Glucose + beta-D-Glucose 6-phosphate in the cytosol. 6-Phospho-Beta-D-Glucosyl-(1->4)-D-Glucose 6-Phosphoglucohydrolase (EC 3.2.1.86), encoded by cdf:CD630_31240 or cdf:CD630_30960 or pdc:CDIF630_03362 or cdf:CD630_08180 or cdf:CD630_31360 or cdf:CD630_03890 or cdf:CD630_31150 or cdf:CD630_30950 or cdc:CD196_2731.
- Monocarboxylic acid amide + H2O ⇌ Carboxylic acid + NH3 in the cytosol. Monocarboxylic acid amide amidohydrolase (EC 3.5.1.4), encoded by fbt:D770_25305 or vei:Veis_0353 or lagg:B0E33_10030.
- Vitamin K + NADH + H+ ⇌ Reduced Vitamin K + NAD in the cytosol. NADH:(quinone-acceptor) oxidoreductase (EC 1.6.5.2), encoded by dwd:DSCW_49790 or mhi:Mhar_2273 or pdc:CDIF630_01622 or dto:TOL2_C35980 or bbp:BBPR_1114 or faq:G5B39_00275 or dat:HRM2_16600 or cdf:CD630_08100.
- 2 Obtusifoliol + 2 NADPH + 3 O2 → 2 delta8,14 -Sterol + 2 H2O + 2 NADP + 2 Formate + 4 H+ in the cytosol. Sterol Nadph Oxygen Oxidoreductase 14 Methyl Cleaving, encoded by mmob:F6R98_20975.
- 2 Lanosterol + 2 NADPH + 3 O2 → 2 4,4-Dimethyl-5alpha-cholesta-8,14,24-trien-3beta-ol + 2 H2O + 2 NADP + 2 Formate + 4 H+ in the cytosol. Lanosterol Nadph Oxygen Oxidoreductase 14 Methyl Cleaving, encoded by mmob:F6R98_20975.
- 3 Quinolinate + H+ + 5 PRPP → 6 PPi + 13 CO + 3 Nicotinate ribonucleotide in the cytosol. Nicotinate Nucleotide Pyrophosphate Phosphoribosyltransferase Carboxylating, encoded by pdc:CDIF630_02610.
- Corrinoid + Acetyl-CoA + 2 H+ ⇌ Methylcorrinoid + CoA + CO in the cytosol. acetyl-CoA:corrinoid protein O-acetyltransferase (EC 2.3.1.169), encoded by cdf:CD630_07280.
- Base Q + tRNA guanine ⇌ tRNA queuine + Guanine in the cytosol. tRNA-guanine:queuine tRNA-ribosyltransferase (EC 2.4.2.29), encoded by cdf:CD630_28020 or psf:PSE_3210.
- Purine + Ribose 1-phosphate → Nebularine + Phosphate in the cytosol. Purine-Nucleoside:Phosphate Ribosyltransferase (EC 2.4.2.1), encoded by ols:Olsu_1422 or cdc:CD196_1084.
- 4 Cytochrome c2+ + O2 + 4 H+ ⇌ 4 Cytochrome c3+ + 2 H2O in the cytosol. Cytochrome C Oxidase (EC 1.7.2.1, 1.9.3.1), encoded by hhy:Halhy_4875.
- 2-Dehydro-D-galactonate + NADP ⇌ 2,5-diketo-D-gluconate + NADPH + H+ in the cytosol. 2-dehydro-L-idonate:NADP+ 5-oxidoreductase (EC 1.1.1.274), encoded by lsi:HN6_00126.
- dTDPglucose ⇌ dTDP-galactose in the cytosol. dTDPglucose 4-epimerase (EC 5.1.3.2), encoded by cdf:CD630_27140.
- 2 S-Adenosyl-L-methionine + Cobalt-precorrin 6B ⇌ Cobalt-precorrin 8 + CO2 + 2 S-Adenosyl-homocysteine + H+ in the cytosol. precorrin-6Y C5,15-methyltransferase (decarboxylating) (EC 2.1.1.132), encoded by cdc:CD196_3203 or cdf:CD630_34280.
- ATP + D-Fructose ⇌ ADP + H+ + D-fructose-6-phosphate in the cytosol. Fructokinase (EC 2.7.1.1, 2.7.1.4), encoded by cdc:CD196_1726.
- Cyanoglycoside + H2O ⇌ Cyanohydrin + D-Glucose in the cytosol. Cyanoglycoside glucohydrolase (EC 3.2.1.21), encoded by now:GBF35_11770.
- Se-Methylselenocysteine + (5-L-Glutamyl)-peptide ⇌ 5-L-Glutamyl-Se-methylselenocysteine + Peptide in the cytosol. (5-L-Glutamyl)-Peptide:Se-Methylselenocysteine 5-Glutamyltransferase (EC 2.3.2.2), encoded by hpaz:K756_11830 or cdf:CD630_15340.
- Leukotriene C4 + H2O ⇌ LTD4 + 2-Aminoglutaric acid in the cytosol. gamma-glutamyltranspeptidase family protein (EC 2.3.2.2), encoded by hpaz:K756_11830 or cdf:CD630_15340.
- 2-Aminoglutaric acid + H+ + L-3-Cyanoalanine → gamma-Glutamyl-3-aminopropiononitrile + H2O + CO2 in the cytosol. Gamma Glutamyl Beta Aminopropiononitrile Amidohydrolase, encoded by hpaz:K756_11830 or cdf:CD630_15340.
- Se-Adenosylselenohomocysteine + H2O ⇌ Selenohomocysteine + Adenosine in the cytosol. Se-Adenosylselenohomocysteine hydrolase (EC 3.3.1.1), encoded by prg:RB151_009590.
- (2Z,6Z,10Z,14Z,18Z,22Z,26Z,30Z,34E,38E)-3,7,11,15,19,23,27,31,35,39,43-undecamethyltetratetraconta-2,6,10,14,18,22,26,30,34,38,42-undecaen-1-yl phosphate + UDP-glucose ⇌ alpha-D-Glucopyranosyl-diphospho-ditrans,octacis-undecaprenol + UMP in the cytosol. UDP-glucose:ditrans,octacis-undecaprenyl-phosphate glucose phosphotransferase (EC 2.7.8.31), encoded by pbor:BSF38_00473.
- NAD + 4-(Phosphonooxy)-threonine → NADH + CO2 + 3-Amino-2-oxopropyl phosphate in the cytosol. 4-(phosphonooxy)threonine:NAD oxidoreductase (EC 1.1.1.262), encoded by rhj:HZY79_12550.
- NADH + H+ + Oxidized glutathione ⇌ NAD + 2 GSH in the cytosol. glutathione-disulfide reductase (EC 1.8.1.7), encoded by llm:llmg_2331.
- [Protein]-L-serine + UDP-N-acetylglucosamine ⇌ [Protein]-3-O-(N-acetyl-D-glucosaminyl)-L-serine + UDP in the cytosol. UDP-N-acetyl-D-glucosamine:protein-O-beta-N-acetyl-D-glucosaminyl transferase (EC 2.4.1.255), encoded by aba:Acid345_4728.
- H2O + 2 NAD + L-Histidinol ⇌ 2 NADH + 3 H+ + L-Histidine in the cytosol. Histidinol dehydrogenase (EC 1.1.1.23), encoded by cdf:CD630_15820.
- H2O + NAD + UDP-glucose → UDPglucuronate + NADH + 4 H+ in the cytosol. Udp Glucose Nad 6 Oxidoreductase, encoded by cdc:CD196_2612.
- 5beta-Cholestane-3alpha,7alpha,26-triol + NAD ⇌ 3alpha,7alpha-Dihydroxy-5beta-cholestan-26-al + NADH + H+ in the cytosol. rxn03282 (EC 1.1.1.1), encoded by pfu:PF0075 or toc:Toce_0214.
- H2O + NAD + 3alpha,7alpha-Dihydroxy-5beta-cholestan-26-al ⇌ 3alpha,7alpha-Dihydroxy-5beta-cholestanate + NADH + 2 H+ in the cytosol. 3alpha,7alpha-Dihydroxy-5beta-cholestan-26-al:NAD+ oxidoreductase (EC 1.2.1.3), encoded by cdc:CD196_2070.
- Pyruvate + 2-Hydroxyethyl-ThPP ⇌ TPP + (2S)-2-hydroxy-2-methyl-3-oxobutanoate in the cytosol. (S)-2-Acetolactate pyruvate-lyase (carboxylating) (EC 2.2.1.6), encoded by cdc:CD196_1437.
- 2-Oxobutyrate + 2-Hydroxyethyl-ThPP ⇌ TPP + 2-Aceto-2-hydroxybutanoate in the cytosol. (S)-2-Aceto-2-hydroxybutanoate pyruvate-lyase (carboxylating) (EC 2.2.1.6), encoded by cdc:CD196_1437.
- Pyruvate + 2-Hydroxyethyl-ThPP ⇌ TPP + ALCTT in the cytosol. 2-Acetolactate pyruvate-lyase (carboxylating) (EC 2.2.1.6), encoded by cdc:CD196_1437.
- 2-Propyn-1-al + H2O + NAD ⇌ Propynoate + NADH + 2 H+ in the cytosol. 2-Propyn-1-al:NAD+ oxidoreductase (EC 1.2.1.3), encoded by cdc:CD196_2070.
- Methanol + H2O2 → Formaldehyde + 2 H2O in the cytosol. Methanol Hydrogen Peroxide Oxidoreductase (EC 1.11.1.21, 1.11.1.6, 1.11.1.7), encoded by rsa:RSal33209_0845.
- Citrate ⇌ Isocitrate in the cytosol. Aconitate Hydratase, Glyoxysome (EC 4.2.1.3), encoded by cdf:CD630_08330.
- H2O + AIR → 2 Formate + 4 H+ + 4-Amino-5-phosphomethyl-2-methylpyrimidine in the cytosol. 4-amino-2-methyl-5-phosphomethylpyrimidine synthetase, no gene assigned.
- N-Acetyl-beta-D-mannosaminyl-1,4-N-acetyl-D- glucosaminyldiphosphoundecaprenol + CDPglycerol → CMP + Teichoic acid in the cytosol. Teichoic acid biosynthesis, no gene assigned.
- 0.05 Teichoic acid + 1.5 generic peptidoglycan (mass) → Cell Wall polymer in the cytosol. Gram positive cell wall biosynthesis, no gene assigned.
- 16 NADPH + 15 H+ + Acetoacetyl-ACP + 7 Malonyl-acyl-carrierprotein- → 8 H2O + 16 NADP + 7 CO2 + 7 ACP + Octadecanoyl-ACP in the cytosol. Fatty Acid Biosynthesis (N-C18:0), no gene assigned.
- Octadecanoyl-ACP + H+ + Glycerol-3-phosphate → 1-octadecanoyl-sn-glycerol 3-phosphate + ACP in the cytosol. glycerol-3-phosphate acyltransferase (C18:0) (EC 2.3.1.15), no gene assigned.
- 1-octadecanoyl-sn-glycerol 3-phosphate + 2 H+ + Octadecanoyl-ACP → 1,2-dioctadecanoyl-sn-glycerol 3-phosphate + ACP in the cytosol. 1-octadecanoyl-sn-glycerol 3-phosphate O-acyltransferase (n-C18:0) (EC 2.3.1.51), no gene assigned.
- 1,2-dioctadecanoyl-sn-glycerol 3-phosphate + CTP → CDP-1,2-dioctadecanoylglycerol + PPi + H+ in the cytosol. CDP-diacylglycerol synthetase (n-C18:0) (EC 2.7.7.41), no gene assigned.
- Glycerol-3-phosphate + CDP-1,2-dioctadecanoylglycerol → CMP + Phosphatidylglycerophosphate dioctadecanoyl in the cytosol. Phosphatidylglycerol synthase (n-C18:0) (EC 2.7.8.5), no gene assigned.
- Phosphatidylglycerophosphate dioctadecanoyl + H2O → Phosphatidylglycerol dioctadecanoyl + Phosphate + H+ in the cytosol. phosphatidylglycerol phosphate phosphatase (n-C18:0) (EC 3.1.3.27), no gene assigned.
- 0.005 Phosphatidylglycerophosphate ditetradecanoyl + 0.005 Phosphatidylglycerophosphate dihexadecanoyl + 0.005 Phosphatidylglycerol dioctadecanoyl + 0.005 Diglucosyl-1,2 dipalmitoylglycerol + 0.005 Diglucosyl-1,2 dimyristoylglycerol + 0.005 Monoglucosyl-1,2 dipalmitoylglycerol + 0.005 Monoglucosyl-1,2 dimyristoylglycerol → Lipid in the cytosol. Lipid composition, no gene assigned.
- H2O + Iminoaspartate → NH3 + Oxaloacetate in the cytosol. RXN-9771, no gene assigned.
- H+ + Glycerol-3-phosphate + Palmitoyl-CoA → CoA + 1-hexadecanoyl-sn-glycerol 3-phosphate in the cytosol. Glycerol-3-Phosphate: Acyl-Coa Acyltransferase (16:0) (EC 2.3.1.15), no gene assigned.
- 1-hexadecanoyl-sn-glycerol 3-phosphate + Palmitoyl-CoA → 1,2-dihexadecanoyl-sn-glycerol 3-phosphate + CoA in the cytosol. palmitoyl-1-acylglycerol-3-phosphate O-acyltransferase (EC 2.3.1.51), no gene assigned.
- CTP + 1,2-dihexadecanoyl-sn-glycerol 3-phosphate → CDP-1,2-dihexadecanoylglycerol + PPi + H+ in the cytosol. CDP-diacylglycerol synthetase (n-C16:0) (EC 2.7.7.41), no gene assigned.
- Glycerol-3-phosphate + CDP-1,2-dihexadecanoylglycerol → CMP + Phosphatidylglycerophosphate dihexadecanoyl in the cytosol. Phosphatidylglycerol synthase (n-C16:0) (EC 2.7.8.5), no gene assigned.
- H2O + 1,2-dihexadecanoyl-sn-glycerol 3-phosphate → Phosphate + H+ + 1,2-Diacyl-sn-glycerol dihexadecanoyl in the cytosol. Phosphatidate phosphatase (n-C16:0) (EC 3.1.3.4), no gene assigned.
- 1,2-Diacyl-sn-glycerol dihexadecanoyl + UDP-glucose → Monoglucosyl-1,2 dipalmitoylglycerol + UDP in the cytosol. palmitoyl-UDP-glucosyltransferase (monoglucosyl), no gene assigned.
- UDP-glucose + Monoglucosyl-1,2 dipalmitoylglycerol → Diglucosyl-1,2 dipalmitoylglycerol + UDP in the cytosol. palmitoyl-UDP-glucosyltransferase (diglucosyl), no gene assigned.
- dATP + 0.5 dCTP + TTP + 0.5 dGTP + 4 ATP + H2O → DNA replication + 4 ADP + 4 Phosphate + PPi in the cytosol. DNA replication, no gene assigned.
- 0.5 CTP + 0.5 UTP + 2 ATP + 0.5 GTP + H2O → RNA transcription + 2 ADP + 2 Phosphate + PPi in the cytosol. RNA transcription, no gene assigned.
- Glycerol-3-phosphate + Myristoyl-ACP → ACP + 1-tetradecanoyl-sn-glycerol 3-phosphate in the cytosol. glycerol-3-phosphate acyltransferase (C14:0) (EC 2.3.1.15), no gene assigned.
- 1-tetradecanoyl-sn-glycerol 3-phosphate + H+ + Myristoyl-ACP → 1,2-ditetradecanoyl-sn-glycerol 3-phosphate + ACP in the cytosol. 1-tetradecanoyl-sn-glycerol 3-phosphate O-acyltransferase (n-C14:0) (EC 2.3.1.51), no gene assigned.
- 1,2-ditetradecanoyl-sn-glycerol 3-phosphate + CTP → CDP-1,2-ditetradecanoylglycerol + PPi + H+ in the cytosol. CDP-diacylglycerol synthetase (n-C14:0) (EC 2.7.7.41), no gene assigned.
- Glycerol-3-phosphate + CDP-1,2-ditetradecanoylglycerol → CMP + Phosphatidylglycerophosphate ditetradecanoyl in the cytosol. Phosphatidylglycerol synthase (n-C14:0) (EC 2.7.8.5), no gene assigned.
- H2O + 1,2-ditetradecanoyl-sn-glycerol 3-phosphate → Phosphate + H+ + 1,2-Diacyl-sn-glycerol ditetradecanoyl in the cytosol. Phosphatidate phosphatase (n-C14:0) (EC 3.1.3.4), no gene assigned.
- 1,2-Diacyl-sn-glycerol ditetradecanoyl + UDP-glucose → UDP + Monoglucosyl-1,2 dimyristoylglycerol in the cytosol. myristoyl-UDP-glucosyltransferase (monoglucosyl), no gene assigned.
- Monoglucosyl-1,2 dimyristoylglycerol + UDP-glucose → Diglucosyl-1,2 dimyristoylglycerol + UDP in the cytosol. myristoyl-UDP-glucosyltransferase (diglucosyl), no gene assigned.
- L-Tyrosine → Phenol + Dehydroalanine in the cytosol. rxn44864_c, no gene assigned.
- Undecaprenyl-diphospho-N-acetylmuramoyl-(N-acetylglucosamine)-L-alanyl-gamma-D-glutamyl-L-lysyl-D-alanyl-D-alanine + Undecaprenyl-diphospho-N-acetylmuramoyl--N-acetylglucosamine-L-ala-D-glu-meso-2-6-diaminopimeloyl-D-ala-D-ala + 4 ATP + H2O → generic peptidoglycan (mass) + Bactoprenyl diphosphate + 0.5 D-Alanine + 4 ADP + 4 Phosphate in the cytosol. Peptidoglycan synthesis, no gene assigned.
- Succinate → 2 H+ + Fumarate in the cytosol. Succinate dehydrogenase (ubiquinone) (EC 1.3.5.1), no gene assigned.
- 0.005 BIOT + 0.005 PAN + 0.005 Pyridoxol + 0.005 Folate + 0.005 Nicotinamide + 0.005 ABEE + 0.005 Riboflavin + 0.005 Thiamin + 0.005 Co2+ + 0.005 Mn2+ + 0.005 Mg + 0.005 Na+ + 0.005 Ca2+ + 0.005 Fe2+ + 0.005 K+ + 0.005 Cl- + 0.005 Acetyl-CoA + 0.0005 CoA + 0.0005 FAD + 0.005 NAD + 0.005 NADH + 0.005 NADP + 0.005 NADPH + 0.005 ATP + 0.005 ADP + 0.5 Phosphate + 0.005 PPi + 0.005 GTP + 0.005 GDP → Cofactor Pool in the cytosol. Cofactor Pool, no gene assigned.
- Carboxybiotin-carboxyl-carrier protein + Acetyl-CoA ⇌ Holo-[carboxylase] + Malonyl-CoA in the cytosol. Acetyl-Coa Carboxylase (Biotin-Dependent) (EC 6.4.1.2), encoded by cdf:CD630_19360 or cdf:CD630_19370.
- 14 NADPH + Acetyl-CoA + 20 H+ + 7 Malonyl-CoA → 6 H2O + 14 NADP + 8 CoA + 7 CO2 + Palmitate in the cytosol. B-Ketoacyl Synthetase (Palmitate, N-C16:0), no gene assigned.
- ATP + H2CO3 + Holo-[carboxylase] ⇌ ADP + Phosphate + H+ + Carboxybiotin-carboxyl-carrier protein in the cytosol. biotin carboxylase (EC 6.3.4.14), encoded by cdf:CD630_19380.